SRR9221952.asm1 (Gibbons-Lab/2021_microbiome_course_data): Alternate Carbon and Nitrogen source, Amines and Polyamines Metabolism
Organism: an organism or community that the file does not name
7 reactions and 2 genes.
The model file names no subsystems; reactions are grouped by the subsystem or pathway that their identifiers have in BiGG, VMH, KEGG or MetaCyc, so a group may be only a fragment of its pathway.

reaction | equation | compartment | EC | gene rule | PMID
CHOLINE-SULFATASE-RXN | Choline sulfate + H2O -> Choline + H+ + Sulfate | cytosol | 3.1.6.6 | k141_1508_8 | -
Creatinase | Creatine cytosol + H2O -> Sarcosine + Urea | cytosol | - | k141_712_27 | -
Carnitine 3 dehydrogenase | L-Carnitine + NAD+ -> 3 dehydrocarnitine + H+ + NADH | cytosol | - | - | -
3 oxoacid CoA transferase  Succinyl CoA dehydrocarnitine | 3 dehydrocarnitine + Succinyl-CoA -> 3 dehydrocarnitine coenzyme A + Succinate | cytosol | - | - | -
Glycine betaine CoA C acetyltransferase | CoA + 3 dehydrocarnitine coenzyme A <-> Acetyl-CoA + Glycine betaine coenzyme A | cytosol | - | - | -
Glycine betaine CoA thioesterase | Glycine betaine coenzyme A + H2O -> CoA + Glycine betaine + H+ | cytosol | - | - | -
Gamma glutamyl gamma aminobutyric acid dehydrogenase | Gamma-glutamyl-gamma-butyraldehyde + H2O + NAD+ <-> Gamma-glutamyl-gamma aminobutyric acid + 2 H+ + NADH | cytosol | - | - | -

Genes: k141_1508_8, k141_712_27